SRR9206224.asm1 (Gibbons-Lab/2021_microbiome_course_data): Nucleotide Metabolism
Organism: an organism or community that the file does not name
12 reactions and 9 genes.
The model file names no subsystems; reactions are grouped by the subsystem or pathway that their identifiers have in BiGG, VMH, KEGG or MetaCyc, so a group may be only a fragment of its pathway.

- AMP + Inorganic triphosphate ⇌ ADP + Diphosphate in the cytosol. Adenylate kinase (Inorganic triphosphate) (EC 2.7.4.3), encoded by k141_4_46. MetaNetX MNXR95451.
- AMP + Inorganic triphosphate ⇌ ADP + Diphosphate in the cytosol. Adenylate kinase (Inorganic triphosphate), encoded by k141_4_46.
- L-Aspartate + Carbamoyl phosphate → N-Carbamoyl-L-aspartate + H+ + Phosphate in the cytosol. Aspartate carbamoyltransferase, encoded by k141_6_130.
- ATP + Pyridoxamine → ADP + Pyridoxamine 5'-phosphate + H+ in the cytosol. ATP pyridoxal 5'-phosphotransferase, encoded by k141_27_44.
- ATP + Ammonium + UTP → ADP + CTP + 2 H+ + Phosphate in the cytosol. CTP synthase  NH3 (EC 6.3.4.2), encoded by k141_6_187. Rhea 16597, 16598; KEGG R00571; MetaNetX MNXR96944.
- (S)-Dihydroorotate + Nicotinamide adenine dinucleotide → H+ + Nicotinamide adenine dinucleotide - reduced + Orotate in the cytosol. Dihydoorotic acid dehydrogenase NAD, encoded by k141_7_219.
- ATP + Deoxyribose → 2-Deoxy-D-ribose 5-phosphate + ADP + H+ in the cytosol. Deoxyribokinase, encoded by k141_6_79.
- ATP + L-Glutamate + TRNA (Glu) → AMP + L-Glutamyl-tRNA(Glu) + Diphosphate in the cytosol. Glutamyl-tRNA synthetase, encoded by k141_25_107.
- 5-Methylcytosine + H2O + H+ → Ammonium + Thymine in the cytosol. 5-Methylcytosine aminohydrolase (EC 3.5.4.1), encoded by k141_31_55. Rhea 30759, 30760; KEGG R01411; MetaNetX MNXR101425.
- Inosine + Phosphate ⇌ Hypoxanthine + Alpha-D-Ribose 1-phosphate in the cytosol. Purine-nucleoside phosphorylase (Inosine), no gene assigned.
- Phosphate + Xanthosine ⇌ Alpha-D-Ribose 1-phosphate + Xanthine in the cytosol. Purine-nucleoside phosphorylase (Xanthosine), no gene assigned.
- Cytidine + ITP → CMP + IDP + H+ in the cytosol. ITP cytidine 5'-phosphotransferase, encoded by k141_19_11.